Tyrosine metabolism in Pseudomonas alcaliphila 34
Subsystem of AGORA 1.03 Pseudomonas alcaliphila 34, a genome-scale metabolic model of Pseudomonas alcaliphila 34. It holds 10 reactions and 17 genes.

1. 3, 4-Dihydroxyphenylethyleneglycol:NAD+ Oxidoreductase, EC 1.1.1.1
   3,4-Dihydroxymandelaldehyde + H+ + NADH ⇌ 3,4-Dihydroxyphenylethyleneglycol + NAD+  (cytosol)
   Genes: g.25866.CDS.634 or g.25866.CDS.2532 or g.25866.CDS.4267 or g.25866.CDS.4085 or g.25866.CDS.3333 or g.25866.CDS.1359 or g.25866.CDS.329 or g.25866.CDS.1658

2. 3-Hydroxy-L-Tyrosine Carboxy-Lyase, EC 4.1.1.28
   L-dopa + H+ → CO2 + dopaminium(1+)  (cytosol)
   Genes: g.25866.CDS.829

3. 5 carboxymethyl 2 hydroxymuconate delta isomerase
   5-Carboxymethyl-2-hydroxymuconate ⇌ 5-Carboxy-2-oxohept-3-enedioate  (cytosol)
   Genes: g.25866.CDS.3070

4. Arogenate dehydrogenase (NAD+)
   L-Arogenate + NAD+ ⇌ CO2 + NADH + L-tyrosine  (cytosol)
   Genes: 1248438.3.peg.2794

5. L-Tyrosine Carboxy-Lyase, EC 4.1.1.25, 4.1.1.28
   H+ + L-tyrosine → CO2 + tyraminium  (cytosol)
   Genes: g.25866.CDS.2586 or g.25866.CDS.829

6. Tyrosine Transaminase, EC 2.6.1.1, 2.6.1.5, 2.6.1.57
   2-Oxoglutarate + L-tyrosine ⇌ 3-(4-hydroxyphenyl)pyruvate + L-glutamate(1-)  (cytosol)
   Genes: 1248438.3.peg.2795 or 1248438.3.peg.4487

7. 4-Hydroxyphenylpyruvate:Oxygen Oxidoreductase, EC 1.13.11.27
   3-(4-hydroxyphenyl)pyruvate + O2 → CO2 + homogentisate  (cytosol)
   Genes: g.25866.CDS.2848 or g.25866.CDS.2848

8. Homogentisate:Oxygen 1, 2-Oxidoreductase (Decyclizing), EC 1.13.11.5
   homogentisate + O2 → 4-maleylacetoacetate + H+  (cytosol)
   Genes: g.25866.CDS.2209

9. prephenate dehydrogenase, EC 1.3.1.12
   NAD+ + Prephenate → 3-(4-hydroxyphenyl)pyruvate + CO2 + NADH  (cytosol)
   Genes: 1248438.3.peg.2794

10. PrephenateNADP+ oxidoreductase(decarboxylating), EC 1.3.1.13
   NADP+ + Prephenate → 3-(4-hydroxyphenyl)pyruvate + CO2 + NADPH  (cytosol)
   Genes: g.25866.CDS.2105